AGORA2 Escherichia coli 55989: Transport, periplasmatic (part 5 of 6)
Organism: Escherichia coli 55989
1166 reactions.

778. 3-(n-Morpholino)Propanesulfonic Acid diffusion extracellular to periplasm
   3-(n-Morpholino)Propanesulfonic Acid [extracellular space] <=> 3-(n-Morpholino)Propanesulfonic Acid [periplasm]

779. MOPS transport via ABC system, periplasmatic
   ATP [cytosol] + Water [cytosol] + 3-(n-Morpholino)Propanesulfonic Acid [periplasm] => ADP [cytosol] + proton [cytosol] + 3-(n-Morpholino)Propanesulfonic Acid [cytosol] + hydrogenphosphate [cytosol]

780. Menaquinone 7 secretion, periplasmatic
   Menaquinone 7 [cytosol] => Menaquinone 7 [periplasm]

781. Menaquinone 7 diffusion extracellular to periplasm
   Menaquinone 7 [extracellular space] <=> Menaquinone 7 [periplasm]

782. Morphine 3-Glucuronide diffusion extracellular to periplasm
   Morphine 3-Glucuronide [extracellular space] <=> Morphine 3-Glucuronide [periplasm]

783. Glucuronate transport in via proton symport Morphine 3-Glucuronide, periplasmatic
   proton [periplasm] + Morphine 3-Glucuronide [periplasm] => proton [cytosol] + Morphine 3-Glucuronide [cytosol]

784. Morphine 6-Glucuronide diffusion extracellular to periplasm
   Morphine 6-Glucuronide [extracellular space] <=> Morphine 6-Glucuronide [periplasm]

785. Glucuronate transport in via proton symport Morphine 6-Glucuronide, periplasmatic
   proton [periplasm] + Morphine 6-Glucuronide [periplasm] => proton [cytosol] + Morphine 6-Glucuronide [cytosol]

786. beta-glucuronidase reaction product export Morphine, periplasmatic
   Morphine [cytosol] => Morphine [periplasm]

787. Morphine diffusion extracellular to periplasm
   Morphine [extracellular space] <=> Morphine [periplasm]

788. methanesulfonate diffusion extracellular to periplasm
   methanesulfonate [extracellular space] <=> methanesulfonate [periplasm]

789. methanesulfonate transport via ABC system (periplasm), periplasmatic
   ATP [cytosol] + Water [cytosol] + methanesulfonate [periplasm] => ADP [cytosol] + proton [cytosol] + methanesulfonate [cytosol] + hydrogenphosphate [cytosol]

790. Transport of Thf, Extracellular , periplasmatic
   5-Methyltetrahydrofolate [cytosol] => 5-Methyltetrahydrofolate [periplasm]

791. Metronidazole Beta-D-Glucuronide diffusion extracellular to periplasm
   Metronidazole Beta-D-Glucuronide [extracellular space] <=> Metronidazole Beta-D-Glucuronide [periplasm]

792. Glucuronate transport in via proton symport Metronidazole Beta-D-Glucuronide, periplasmatic
   proton [periplasm] + Metronidazole Beta-D-Glucuronide [periplasm] => proton [cytosol] + Metronidazole Beta-D-Glucuronide [cytosol]

793. beta-glucuronidase reaction product export Metronidazole, periplasmatic
   Metronidazole [cytosol] => Metronidazole [periplasm]

794. Metronidazole diffusion extracellular to periplasm
   Metronidazole [extracellular space] <=> Metronidazole [periplasm]

795. Sodium diffusion extracellular to periplasm
   Sodium [extracellular space] <=> Sodium [periplasm]

796. Nicotinic acid transport by proton symport reversible, periplasmatic
   proton [cytosol] + Nicotinate [cytosol] <=> proton [periplasm] + Nicotinate [periplasm]

797. Nicotinate diffusion extracellular to periplasm
   Nicotinate [extracellular space] <=> Nicotinate [periplasm]

798. Sodium Proton Antiporter (H:Na Is 1:1), periplasmatic
   proton [periplasm] + Sodium [cytosol] <=> proton [cytosol] + Sodium [periplasm]

799. Nicotinamide transport by proton symport reversible, periplasmatic
   proton [cytosol] + Nicotinamide [cytosol] <=> proton [periplasm] + Nicotinamide [periplasm]

800. Nicotinamide diffusion extracellular to periplasm
   Nicotinamide [extracellular space] <=> Nicotinamide [periplasm]

801. Nitrosochloramphenicol diffusion extracellular to periplasm
   Nitrosochloramphenicol [extracellular space] <=> Nitrosochloramphenicol [periplasm]

802. Transport of Ammonium ion, periplasmatic
   Ammonium [periplasm] <=> Ammonium [cytosol]

803. Ammonium diffusion extracellular to periplasm
   Ammonium [extracellular space] <=> Ammonium [periplasm]

804. NMN diffusion extracellular to periplasm
   NMN [extracellular space] <=> NMN [periplasm]

805. NMN permease, periplasmatic
   NMN [periplasm] => NMN [cytosol]

806. Nitrite diffusion extracellular to periplasm
   Nitrite [extracellular space] <=> Nitrite [periplasm]

807. nitrite transport in via proton symport, irreversible, periplasmatic
   proton [periplasm] + Nitrite [periplasm] => proton [cytosol] + Nitrite [cytosol]

808. nitrate transport in via nitrite antiport, periplasmatic
   Nitrite [cytosol] + Nitrate [periplasm] => Nitrite [periplasm] + Nitrate [cytosol]

809. Nitrate diffusion extracellular to periplasm
   Nitrate [extracellular space] <=> Nitrate [periplasm]

810. nitrate transport via ABC system, periplasmatic, EC 3.6.3.26
   ATP [cytosol] + Water [cytosol] + Nitrate [periplasm] => ADP [cytosol] + proton [cytosol] + Nitrate [cytosol] + hydrogenphosphate [cytosol]

811. nitrate transport in via proton symport, periplasmatic
   proton [periplasm] + Nitrate [periplasm] => proton [cytosol] + Nitrate [cytosol]

812. Nisoldipine (M5) Glucuronide diffusion extracellular to periplasm
   Nisoldipine (M5) Glucuronide [extracellular space] <=> Nisoldipine (M5) Glucuronide [periplasm]

813. Glucuronate transport in via proton symport Nisoldipine (M5) Glucuronide, periplasmatic
   proton [periplasm] + Nisoldipine (M5) Glucuronide [periplasm] => proton [cytosol] + Nisoldipine (M5) Glucuronide [cytosol]

814. beta-glucuronidase reaction product export Nisoldipine (M5), periplasmatic
   Nisoldipine (M5) [cytosol] => Nisoldipine (M5) [periplasm]

815. Nisoldipine (M5) diffusion extracellular to periplasm
   Nisoldipine (M5) [extracellular space] <=> Nisoldipine (M5) [periplasm]

816. Norverapamil Glucuronide diffusion extracellular to periplasm
   Norverapamil Glucuronide [extracellular space] <=> Norverapamil Glucuronide [periplasm]

817. Glucuronate transport in via proton symport Norverapamil Glucuronide, periplasmatic
   proton [periplasm] + Norverapamil Glucuronide [periplasm] => proton [cytosol] + Norverapamil Glucuronide [cytosol]

818. Norverapamil diffusion extracellular to periplasm
   Norverapamil [extracellular space] <=> Norverapamil [periplasm]

819. Nitrazepam, Benzalin, Neozepam diffusion extracellular to periplasm
   Nitrazepam, Benzalin, Neozepam [extracellular space] <=> Nitrazepam, Benzalin, Neozepam [periplasm]

820. N-Hydroxylated Phenacetin Glucuronide diffusion extracellular to periplasm
   N-Hydroxylated Phenacetin Glucuronide [extracellular space] <=> N-Hydroxylated Phenacetin Glucuronide [periplasm]

821. Glucuronate transport in via proton symport N-Hydroxylated Phenacetin Glucuronide, periplasmatic
   N-Hydroxylated Phenacetin Glucuronide [periplasm] + proton [periplasm] => N-Hydroxylated Phenacetin Glucuronide [cytosol] + proton [cytosol]

822. beta-glucuronidase reaction product export N-Hydroxylated Phenacetin, periplasmatic
   N-Hydroxylated Phenacetin [cytosol] => N-Hydroxylated Phenacetin [periplasm]

823. N-Hydroxylated Phenacetin diffusion extracellular to periplasm
   N-Hydroxylated Phenacetin [extracellular space] <=> N-Hydroxylated Phenacetin [periplasm]

824. O2 transport in via diffusion, periplasmatic
   O2 [periplasm] => O2 [cytosol]

825. O2 diffusion extracellular to periplasm
   O2 [extracellular space] <=> O2 [periplasm]

826. octadecanoate (n-C18:0) diffusion extracellular to periplasm
   octadecanoate (n-C18:0) [extracellular space] <=> octadecanoate (n-C18:0) [periplasm]

827. Octadecanoate transport via proton symport, periplasmatic
   proton [periplasm] + octadecanoate (n-C18:0) [periplasm] => proton [cytosol] + octadecanoate (n-C18:0) [cytosol]

828. O-Desmethylepigalantamine Glucuronide diffusion extracellular to periplasm
   O-Desmethylepigalantamine Glucuronide [extracellular space] <=> O-Desmethylepigalantamine Glucuronide [periplasm]

829. Glucuronate transport in via proton symport O-Desmethylepigalantamine Glucuronide, periplasmatic
   proton [periplasm] + O-Desmethylepigalantamine Glucuronide [periplasm] => proton [cytosol] + O-Desmethylepigalantamine Glucuronide [cytosol]

830. beta-glucuronidase reaction product export O-Desmethylepigalantamine, periplasmatic
   O-Desmethylepigalantamine [cytosol] => O-Desmethylepigalantamine [periplasm]

831. O-Desmethylepigalantamine diffusion extracellular to periplasm
   O-Desmethylepigalantamine [extracellular space] <=> O-Desmethylepigalantamine [periplasm]

832. O-Desmethylgalantamine Glucuronide diffusion extracellular to periplasm
   O-Desmethylgalantamine Glucuronide [extracellular space] <=> O-Desmethylgalantamine Glucuronide [periplasm]

833. Glucuronate transport in via proton symport O-Desmethylgalantamine Glucuronide, periplasmatic
   proton [periplasm] + O-Desmethylgalantamine Glucuronide [periplasm] => proton [cytosol] + O-Desmethylgalantamine Glucuronide [cytosol]

834. beta-glucuronidase reaction product export O-Desmethylgalantamine, periplasmatic
   O-Desmethylgalantamine [cytosol] => O-Desmethylgalantamine [periplasm]

835. O-Desmethylgalantamine diffusion extracellular to periplasm
   O-Desmethylgalantamine [extracellular space] <=> O-Desmethylgalantamine [periplasm]

836. Etravarine Monohydroxylated Glucuronide (M7) diffusion extracellular to periplasm
   Etravarine Monohydroxylated Glucuronide (M7) [extracellular space] <=> Etravarine Monohydroxylated Glucuronide (M7) [periplasm]

837. Glucuronate transport in via proton symport Etravarine Monohydroxylated Glucuronide (M7), periplasmatic
   proton [periplasm] + Etravarine Monohydroxylated Glucuronide (M7) [periplasm] => proton [cytosol] + Etravarine Monohydroxylated Glucuronide (M7) [cytosol]

838. beta-glucuronidase reaction product export Etravarine Monohydroxylated (M1  M2  M3), periplasmatic
   Etravarine Monohydroxylated (M1, M2, M3) [cytosol] => Etravarine Monohydroxylated (M1, M2, M3) [periplasm]

839. Etravarine Monohydroxylated (M1, M2, M3) diffusion extracellular to periplasm
   Etravarine Monohydroxylated (M1, M2, M3) [extracellular space] <=> Etravarine Monohydroxylated (M1, M2, M3) [periplasm]

840. Phenobarbital O-Glucuronide diffusion extracellular to periplasm
   Phenobarbital O-Glucuronide [extracellular space] <=> Phenobarbital O-Glucuronide [periplasm]

841. Glucuronate transport in via proton symport Phenobarbital O-Glucuronide, periplasmatic
   proton [periplasm] + Phenobarbital O-Glucuronide [periplasm] => proton [cytosol] + Phenobarbital O-Glucuronide [cytosol]

842. beta-glucuronidase reaction product export P-Hydroxyphenobarbital, periplasmatic
   P-Hydroxyphenobarbital [cytosol] => P-Hydroxyphenobarbital [periplasm]

843. P-Hydroxyphenobarbital diffusion extracellular to periplasm
   P-Hydroxyphenobarbital [extracellular space] <=> P-Hydroxyphenobarbital [periplasm]

844. Oxalate secretion by diffusion, periplasmatic
   oxalate(2-) [cytosol] => oxalate(2-) [periplasm]

845. oxalate(2-) diffusion extracellular to periplasm
   oxalate(2-) [extracellular space] <=> oxalate(2-) [periplasm]

846. phenylacetate diffusion extracellular to periplasm
   phenylacetate [extracellular space] <=> phenylacetate [periplasm]

847. phenylacetate transport in via proton symporter, periplasmatic
   proton [periplasm] + phenylacetate [periplasm] <=> proton [cytosol] + phenylacetate [cytosol]

848. Lead diffusion extracellular to periplasm
   Lead [extracellular space] <=> Lead [periplasm]

849. Lead (Pb+2) ABC transporter, periplasmatic
   ATP [cytosol] + Water [cytosol] + Lead [cytosol] => ADP [cytosol] + proton [cytosol] + Lead [periplasm] + hydrogenphosphate [cytosol]

850. p-Cresol diffusion extracellular to periplasm
   p-Cresol [extracellular space] <=> p-Cresol [periplasm]

851. p-cresol transport via proton symport, periplasmatic
   proton [periplasm] + p-Cresol [periplasm] <=> proton [cytosol] + p-Cresol [cytosol]

852. Protoheme diffusion extracellular to periplasm
   Protoheme [extracellular space] <=> Protoheme [periplasm]

853. Heme transport via ABC system, periplasmatic
   ATP [cytosol] + Water [cytosol] + Protoheme [periplasm] => ADP [cytosol] + proton [cytosol] + Protoheme [cytosol] + hydrogenphosphate [cytosol]

854. L-phenylalanine diffusion extracellular to periplasm
   L-phenylalanine [extracellular space] <=> L-phenylalanine [periplasm]

855. L-phenylalanine transport via proton symport, periplasmatic
   proton [periplasm] + L-phenylalanine [periplasm] => proton [cytosol] + L-phenylalanine [cytosol]

856. Transport of L-Phenylalanine  via Diffusion, periplasmatic
   L-phenylalanine [periplasm] <=> L-phenylalanine [cytosol]

857. 3-(3-Hydroxyphenyl)Propionate Glucuronide diffusion extracellular to periplasm
   3-(3-Hydroxyphenyl)Propionate Glucuronide [extracellular space] <=> 3-(3-Hydroxyphenyl)Propionate Glucuronide [periplasm]

858. Glucuronate transport in via proton symport 3-(3-Hydroxyphenyl)Propionate Glucuronide, periplasmatic
   proton [periplasm] + 3-(3-Hydroxyphenyl)Propionate Glucuronide [periplasm] => proton [cytosol] + 3-(3-Hydroxyphenyl)Propionate Glucuronide [cytosol]

859. beta-glucuronidase reaction product export 3-(3-hydroxyphenyl)propionate, periplasmatic
   p-hydroxyphenylpropionic acid [cytosol] => p-hydroxyphenylpropionic acid [periplasm]

860. p-hydroxyphenylpropionic acid diffusion extracellular to periplasm
   p-hydroxyphenylpropionic acid [extracellular space] <=> p-hydroxyphenylpropionic acid [periplasm]

861. Phenacetin Glucuronide diffusion extracellular to periplasm
   Phenacetin Glucuronide [extracellular space] <=> Phenacetin Glucuronide [periplasm]

862. Glucuronate transport in via proton symport Phenacetin Glucuronide, periplasmatic
   proton [periplasm] + Phenacetin Glucuronide [periplasm] => proton [cytosol] + Phenacetin Glucuronide [cytosol]

863. Pimelate diffusion extracellular to periplasm
   Pimelate [extracellular space] <=> Pimelate [periplasm]

864. pimelate transport via diffusion, reversible, periplasmatic
   Pimelate [periplasm] <=> Pimelate [cytosol]

865. phosphate transport via ABC system, periplasmatic
   ATP [cytosol] + Water [cytosol] + hydrogenphosphate [periplasm] => ADP [cytosol] + proton [cytosol] + 2 hydrogenphosphate [cytosol]

866. PIt6b irreversible, periplasmatic
   proton [periplasm] + hydrogenphosphate [periplasm] => proton [cytosol] + hydrogenphosphate [cytosol]

867. PIt7ir, periplasmatic
   3 Sodium [periplasm] + hydrogenphosphate [periplasm] => 3 Sodium [cytosol] + hydrogenphosphate [cytosol]

868. hydrogenphosphate diffusion extracellular to periplasm
   hydrogenphosphate [extracellular space] <=> hydrogenphosphate [periplasm]

869. (R)-Pantothenate diffusion extracellular to periplasm
   (R)-Pantothenate [extracellular space] <=> (R)-Pantothenate [periplasm]

870. Pantothenate sodium symporter, periplasmatic
   Sodium [periplasm] + (R)-Pantothenate [periplasm] => Sodium [cytosol] + (R)-Pantothenate [cytosol]

871. Propionate transport via proton symport reversible, periplasmatic
   proton [cytosol] + Propionate [cytosol] <=> proton [periplasm] + Propionate [periplasm]

872. propionate diffusion extracellular to periplasm
   Propionate [extracellular space] <=> Propionate [periplasm]

873. Diphosphate exporter, periplasmatic
   Diphosphate [cytosol] => Diphosphate [periplasm]

874. Diphosphate diffusion extracellular to periplasm
   Diphosphate [extracellular space] <=> Diphosphate [periplasm]

875. Phenylpropanoate diffusion extracellular to periplasm
   Phenylpropanoate [extracellular space] <=> Phenylpropanoate [periplasm]

876. 3-phenylpropionate transport via proton symport, reversible, periplasmatic
   proton [periplasm] + Phenylpropanoate [periplasm] <=> proton [cytosol] + Phenylpropanoate [cytosol]

877. Probenecid Acyl Beta-D-Glucuronide diffusion extracellular to periplasm
   Probenecid Acyl Beta-D-Glucuronide [extracellular space] <=> Probenecid Acyl Beta-D-Glucuronide [periplasm]

878. Glucuronate transport in via proton symport Probenecid Acyl Beta-D-Glucuronide, periplasmatic
   proton [periplasm] + Probenecid Acyl Beta-D-Glucuronide [periplasm] => proton [cytosol] + Probenecid Acyl Beta-D-Glucuronide [cytosol]

879. beta-glucuronidase reaction product export Probenecid, periplasmatic
   Probenecid [cytosol] => Probenecid [periplasm]

880. Probenecid diffusion extracellular to periplasm
   Probenecid [extracellular space] <=> Probenecid [periplasm]

881. Prontosil Glucuronide diffusion extracellular to periplasm
   Prontosil Glucuronide [extracellular space] <=> Prontosil Glucuronide [periplasm]

882. Glucuronate transport in via proton symport Prontosil Glucuronide, periplasmatic
   proton [periplasm] + Prontosil Glucuronide [periplasm] => proton [cytosol] + Prontosil Glucuronide [cytosol]

883. beta-glucuronidase reaction product export Prontosil, periplasmatic
   Prontosil [cytosol] => Prontosil [periplasm]

884. Prontosil diffusion extracellular to periplasm
   Prontosil [extracellular space] <=> Prontosil [periplasm]

885. Propranolol Glucuronide diffusion extracellular to periplasm
   Propranolol Glucuronide [extracellular space] <=> Propranolol Glucuronide [periplasm]

886. Glucuronate transport in via proton symport Propranolol Glucuronide, periplasmatic
   proton [periplasm] + Propranolol Glucuronide [periplasm] => proton [cytosol] + Propranolol Glucuronide [cytosol]

887. beta-glucuronidase reaction product export Propranolol, periplasmatic
   Propranolol [cytosol] => Propranolol [periplasm]

888. Propranolol diffusion extracellular to periplasm
   Propranolol [extracellular space] <=> Propranolol [periplasm]

889. L-proline diffusion extracellular to periplasm
   L-proline [extracellular space] <=> L-proline [periplasm]

890. Transport of Proline via Pat4, periplasmatic
   L-proline [periplasm] <=> L-proline [cytosol]

891. L-proline transport via ABC system, periplasmatic
   ATP [cytosol] + Water [cytosol] + L-proline [periplasm] => ADP [cytosol] + proton [cytosol] + hydrogenphosphate [cytosol] + L-proline [cytosol]

892. L proline transport in via proton symport, periplasmatic
   proton [periplasm] + L-proline [periplasm] => proton [cytosol] + L-proline [cytosol]

893. Na+/Proline-L Symporter, periplasmatic
   Sodium [periplasm] + L-proline [periplasm] => Sodium [cytosol] + L-proline [cytosol]

894. Paroxetine Mii Glucuronide diffusion extracellular to periplasm
   Paroxetine Mii Glucuronide [extracellular space] <=> Paroxetine Mii Glucuronide [periplasm]

895. Glucuronate transport in via proton symport Paroxetine Mii Glucuronide, periplasmatic
   proton [periplasm] + Paroxetine Mii Glucuronide [periplasm] => proton [cytosol] + Paroxetine Mii Glucuronide [cytosol]

896. beta-glucuronidase reaction product export Paroxetine Mii, periplasmatic
   Paroxetine Mii [cytosol] => Paroxetine Mii [periplasm]

897. Paroxetine Mii diffusion extracellular to periplasm
   Paroxetine Mii [extracellular space] <=> Paroxetine Mii [periplasm]

898. Paroxetine Mi Glucuronide diffusion extracellular to periplasm
   Paroxetine Mi Glucuronide [extracellular space] <=> Paroxetine Mi Glucuronide [periplasm]

899. Glucuronate transport in via proton symport Paroxetine Mi Glucuronide, periplasmatic
   proton [periplasm] + Paroxetine Mi Glucuronide [periplasm] => proton [cytosol] + Paroxetine Mi Glucuronide [cytosol]

900. beta-glucuronidase reaction product export Paroxetine Mi, periplasmatic
   Paroxetine Mi [cytosol] => Paroxetine Mi [periplasm]

901. Paroxetine Mi diffusion extracellular to periplasm
   Paroxetine Mi [extracellular space] <=> Paroxetine Mi [periplasm]

902. pitavastatin-glucuronide diffusion extracellular to periplasm
   pitavastatin-glucuronide [extracellular space] <=> pitavastatin-glucuronide [periplasm]

903. Glucuronate transport in via proton symport pitavastatin-glucuronide, periplasmatic
   proton [periplasm] + pitavastatin-glucuronide [periplasm] => proton [cytosol] + pitavastatin-glucuronide [cytosol]

904. beta-glucuronidase reaction product export pitavastatin, periplasmatic
   pitavastatin [cytosol] => pitavastatin [periplasm]

905. pitavastatin diffusion extracellular to periplasm
   pitavastatin [extracellular space] <=> pitavastatin [periplasm]

906. pravastatin glucuronide diffusion extracellular to periplasm
   pravastatin glucuronide [extracellular space] <=> pravastatin glucuronide [periplasm]

907. Glucuronate transport in via proton symport pravastatin glucuronide, periplasmatic
   proton [periplasm] + pravastatin glucuronide [periplasm] => proton [cytosol] + pravastatin glucuronide [cytosol]

908. beta-glucuronidase reaction product export pravastatin, periplasmatic
   pravastatin [cytosol] => pravastatin [periplasm]

909. pravastatin diffusion extracellular to periplasm
   pravastatin [extracellular space] <=> pravastatin [periplasm]

910. Pyridoxamine diffusion extracellular to periplasm
   Pyridoxamine [extracellular space] <=> Pyridoxamine [periplasm]

911. Pyridoxamine transport via ECF transporter, periplasmatic
   ATP [cytosol] + Water [cytosol] + Pyridoxamine [periplasm] => ADP [cytosol] + proton [cytosol] + hydrogenphosphate [cytosol] + Pyridoxamine [cytosol]

912. Pyridoxine diffusion extracellular to periplasm
   Pyridoxine [extracellular space] <=> Pyridoxine [periplasm]

913. Pyridoxine transport via ECF transporter, periplasmatic
   ATP [cytosol] + Water [cytosol] + Pyridoxine [periplasm] => ADP [cytosol] + proton [cytosol] + hydrogenphosphate [cytosol] + Pyridoxine [cytosol]

914. Pyridoxal diffusion extracellular to periplasm
   Pyridoxal [extracellular space] <=> Pyridoxal [periplasm]

915. Pyridoxal transport via ECF transporter, periplasmatic
   ATP [cytosol] + Water [cytosol] + Pyridoxal [periplasm] => ADP [cytosol] + proton [cytosol] + hydrogenphosphate [cytosol] + Pyridoxal [cytosol]

916. Lactam N-Glucuronide Of R406 diffusion extracellular to periplasm
   Lactam N-Glucuronide Of R406 [extracellular space] <=> Lactam N-Glucuronide Of R406 [periplasm]

917. Glucuronate transport in via proton symport Lactam N-Glucuronide Of R406, periplasmatic
   proton [periplasm] + Lactam N-Glucuronide Of R406 [periplasm] => proton [cytosol] + Lactam N-Glucuronide Of R406 [cytosol]

918. beta-glucuronidase reaction product export R406, periplasmatic
   R406 [cytosol] => R406 [periplasm]

919. R406 diffusion extracellular to periplasm
   R406 [extracellular space] <=> R406 [periplasm]

920. Glucuronide R529 diffusion extracellular to periplasm
   Glucuronide R529 [extracellular space] <=> Glucuronide R529 [periplasm]

921. Glucuronate transport in via proton symport Glucuronide R529, periplasmatic
   proton [periplasm] + Glucuronide R529 [periplasm] => proton [cytosol] + Glucuronide R529 [cytosol]

922. beta-glucuronidase reaction product export R529, periplasmatic
   R529 [cytosol] => R529 [periplasm]

923. R529 diffusion extracellular to periplasm
   R529 [extracellular space] <=> R529 [periplasm]

924. R788 (Fostamatinib) diffusion extracellular to periplasm
   R788 (Fostamatinib) [extracellular space] <=> R788 (Fostamatinib) [periplasm]

925. regorafenib-N-?î?Ö-glucuronide diffusion extracellular to periplasm
   regorafenib-N-ß-glucuronide [extracellular space] <=> regorafenib-N-ß-glucuronide [periplasm]

926. Glucuronate transport in via proton symport regorafenib-glucuronide, periplasmatic
   proton [periplasm] + regorafenib-N-ß-glucuronide [periplasm] => proton [cytosol] + regorafenib-N-ß-glucuronide [cytosol]

927. beta-glucuronidase reaction product export regorafenib, periplasmatic
   Regorafenib [cytosol] => Regorafenib [periplasm]

928. Regorafenib diffusion extracellular to periplasm
   Regorafenib [extracellular space] <=> Regorafenib [periplasm]

929. Repaglinide Acyl-Beta-D-Glucuronide diffusion extracellular to periplasm
   Repaglinide Acyl-Beta-D-Glucuronide [extracellular space] <=> Repaglinide Acyl-Beta-D-Glucuronide [periplasm]

930. Glucuronate transport in via proton symport Repaglinide Acyl-Beta-D-Glucuronide, periplasmatic
   proton [periplasm] + Repaglinide Acyl-Beta-D-Glucuronide [periplasm] => proton [cytosol] + Repaglinide Acyl-Beta-D-Glucuronide [cytosol]

931. beta-glucuronidase reaction product export Repaglinide, periplasmatic
   Repaglinide [cytosol] => Repaglinide [periplasm]

932. Repaglinide diffusion extracellular to periplasm
   Repaglinide [extracellular space] <=> Repaglinide [periplasm]

933. Riboflavin diffusion extracellular to periplasm
   Riboflavin [extracellular space] <=> Riboflavin [periplasm]

934. riboflavin transport in via proton symport reversible, periplasmatic
   proton [periplasm] + Riboflavin [periplasm] <=> proton [cytosol] + Riboflavin [cytosol]

935. D-ribose diffusion extracellular to periplasm
   D-ribose [extracellular space] <=> D-ribose [periplasm]

936. D-ribose transport via ABC system, periplasmatic, EC 3.6.3.17
   ATP [cytosol] + Water [cytosol] + D-ribose [periplasm] => ADP [cytosol] + proton [cytosol] + hydrogenphosphate [cytosol] + D-ribose [cytosol]

937. D-ribose transport out via ABC system, periplasmatic
   ATP [cytosol] + Water [cytosol] + D-ribose [cytosol] => ADP [cytosol] + proton [cytosol] + hydrogenphosphate [cytosol] + D-ribose [periplasm]

938. L-Rhamnose diffusion extracellular to periplasm
   L-Rhamnose [extracellular space] <=> L-Rhamnose [periplasm]

939. L-rhamnose transport via proton symport, periplasmatic
   proton [periplasm] + L-Rhamnose [periplasm] <=> proton [cytosol] + L-Rhamnose [cytosol]

940. SKF 104557 Carbamyl Glucuronide diffusion extracellular to periplasm
   SKF 104557 Carbamyl Glucuronide [extracellular space] <=> SKF 104557 Carbamyl Glucuronide [periplasm]

941. Glucuronate transport in via proton symport SKF 104557 Carbamyl Glucuronide, periplasmatic
   proton [periplasm] + SKF 104557 Carbamyl Glucuronide [periplasm] => proton [cytosol] + SKF 104557 Carbamyl Glucuronide [cytosol]

942. beta-glucuronidase reaction product export SKF 104557  (N-Despropyl Ropinirole), periplasmatic
   SKF 104557 (N-Despropyl Ropinirole) [cytosol] => SKF 104557 (N-Despropyl Ropinirole) [periplasm]

943. SKF 104557  (N-Despropyl Ropinirole) diffusion extracellular to periplasm
   SKF 104557 (N-Despropyl Ropinirole) [extracellular space] <=> SKF 104557 (N-Despropyl Ropinirole) [periplasm]

944. SKF 96990 Glucuronide diffusion extracellular to periplasm
   SKF 96990 Glucuronide [extracellular space] <=> SKF 96990 Glucuronide [periplasm]

945. Glucuronate transport in via proton symport SKF 96990 Glucuronide, periplasmatic
   proton [periplasm] + SKF 96990 Glucuronide [periplasm] => proton [cytosol] + SKF 96990 Glucuronide [cytosol]

946. beta-glucuronidase reaction product export SKF 96990, periplasmatic
   SKF 96990 [cytosol] => SKF 96990 [periplasm]

947. SKF 96990 diffusion extracellular to periplasm
   SKF 96990 [extracellular space] <=> SKF 96990 [periplasm]

948. SKF 89124 Glucuronide diffusion extracellular to periplasm
   SKF 89124 Glucuronide [extracellular space] <=> SKF 89124 Glucuronide [periplasm]

949. Glucuronate transport in via proton symport SKF 89124 Glucuronide, periplasmatic
   proton [periplasm] + SKF 89124 Glucuronide [periplasm] => proton [cytosol] + SKF 89124 Glucuronide [cytosol]

950. beta-glucuronidase reaction product export Hydroxy Ropinirole, periplasmatic
   Hydroxy Ropinirole [cytosol] => Hydroxy Ropinirole [periplasm]

951. Hydroxy Ropinirole diffusion extracellular to periplasm
   Hydroxy Ropinirole [extracellular space] <=> Hydroxy Ropinirole [periplasm]

952. rosuvastatin-glucuronide diffusion extracellular to periplasm
   rosuvastatin-glucuronide [extracellular space] <=> rosuvastatin-glucuronide [periplasm]

953. Glucuronate transport in via proton symport rosuvastatin-glucuronide, periplasmatic
   proton [periplasm] + rosuvastatin-glucuronide [periplasm] => proton [cytosol] + rosuvastatin-glucuronide [cytosol]

954. beta-glucuronidase reaction product export rosuvastatin, periplasmatic
   rosuvastatin [cytosol] => rosuvastatin [periplasm]

955. rosuvastatin diffusion extracellular to periplasm
   rosuvastatin [extracellular space] <=> rosuvastatin [periplasm]

956. R-6-Hydroxywarfarin Glucuronate diffusion extracellular to periplasm
   R-6-Hydroxywarfarin Glucuronate [extracellular space] <=> R-6-Hydroxywarfarin Glucuronate [periplasm]

957. Glucuronate transport in via proton symport R-6-Hydroxywarfarin Glucuronate, periplasmatic
   R-6-Hydroxywarfarin Glucuronate [periplasm] + proton [periplasm] => R-6-Hydroxywarfarin Glucuronate [cytosol] + proton [cytosol]

958. beta-glucuronidase reaction product export R-6-Hydroxywarfarin, periplasmatic
   R-6-Hydroxywarfarin [cytosol] => R-6-Hydroxywarfarin [periplasm]

959. R-6-Hydroxywarfarin diffusion extracellular to periplasm
   R-6-Hydroxywarfarin [extracellular space] <=> R-6-Hydroxywarfarin [periplasm]

960. R-7-Hydroxy Warfarin Glucuronate diffusion extracellular to periplasm
   R-7-Hydroxy Warfarin Glucuronate [extracellular space] <=> R-7-Hydroxy Warfarin Glucuronate [periplasm]

961. Glucuronate transport in via proton symport R-7-Hydroxy Warfarin Glucuronate, periplasmatic
   R-7-Hydroxy Warfarin Glucuronate [periplasm] + proton [periplasm] => R-7-Hydroxy Warfarin Glucuronate [cytosol] + proton [cytosol]

962. beta-glucuronidase reaction product export R-7-Hydroxywarfarin, periplasmatic
   R-7-Hydroxywarfarin [cytosol] => R-7-Hydroxywarfarin [periplasm]

963. R-7-Hydroxywarfarin diffusion extracellular to periplasm
   R-7-Hydroxywarfarin [extracellular space] <=> R-7-Hydroxywarfarin [periplasm]

964. R-8-Hydroxywarfarin Glucuronate diffusion extracellular to periplasm
   R-8-Hydroxywarfarin Glucuronate [extracellular space] <=> R-8-Hydroxywarfarin Glucuronate [periplasm]

965. Glucuronate transport in via proton symport R-8-Hydroxywarfarin Glucuronate, periplasmatic
   R-8-Hydroxywarfarin Glucuronate [periplasm] + proton [periplasm] => R-8-Hydroxywarfarin Glucuronate [cytosol] + proton [cytosol]

966. beta-glucuronidase reaction product export R-8-Hydroxywarfarin, periplasmatic
   R-8-Hydroxywarfarin [cytosol] => R-8-Hydroxywarfarin [periplasm]

967. R-8-Hydroxywarfarin diffusion extracellular to periplasm
   R-8-Hydroxywarfarin [extracellular space] <=> R-8-Hydroxywarfarin [periplasm]

968. Salicin diffusion extracellular to periplasm
   Salicin [extracellular space] <=> Salicin [periplasm]

969. salicin transport via PEP:Pyr PTS, periplasmatic
   Phosphoenolpyruvate [cytosol] + Salicin [periplasm] => Pyruvate [cytosol] + Salicin 6-phosphate [cytosol]

970. D-glucitol diffusion extracellular to periplasm
   D-glucitol [extracellular space] <=> D-glucitol [periplasm]

971. D sorbitol transport via PEPPyr PTS, periplasmatic
   Phosphoenolpyruvate [cytosol] + D-glucitol [periplasm] => Pyruvate [cytosol] + D-Sorbitol 6-phosphate [cytosol]

972. beta-glucuronidase reaction product export Sb-611855 (Intermediate Of M3), periplasmatic
   Sb-611855 (Intermediate Of M3) [cytosol] => Sb-611855 (Intermediate Of M3) [periplasm]

973. Sb-611855 (Intermediate Of M3) diffusion extracellular to periplasm
   Sb-611855 (Intermediate Of M3) [extracellular space] <=> Sb-611855 (Intermediate Of M3) [periplasm]

974. beta-glucuronidase reaction product export Sb_Y (Intermediate Of M4), periplasmatic
   Sb_Y (Intermediate Of M4) [cytosol] => Sb_Y (Intermediate Of M4) [periplasm]

975. Sb_Y (Intermediate Of M4) diffusion extracellular to periplasm
   Sb_Y (Intermediate Of M4) [extracellular space] <=> Sb_Y (Intermediate Of M4) [periplasm]

976. SCH 488128 diffusion extracellular to periplasm
   SCH 488128 [extracellular space] <=> SCH 488128 [periplasm]

977. Glucuronate transport in via proton symport SCH 488128, periplasmatic
   proton [periplasm] + SCH 488128 [periplasm] => proton [cytosol] + SCH 488128 [cytosol]

978. SCH 57871 Glucuronide diffusion extracellular to periplasm
   SCH 57871 Glucuronide [extracellular space] <=> SCH 57871 Glucuronide [periplasm]

979. Glucuronate transport in via proton symport SCH 57871 Glucuronide, periplasmatic
   proton [periplasm] + SCH 57871 Glucuronide [periplasm] => proton [cytosol] + SCH 57871 Glucuronide [cytosol]

980. beta-glucuronidase reaction product export SCH 57871, periplasmatic
   SCH 57871 [cytosol] => SCH 57871 [periplasm]

981. SCH 57871 diffusion extracellular to periplasm
   SCH 57871 [extracellular space] <=> SCH 57871 [periplasm]

982. selenite diffusion extracellular to periplasm
   selenite [extracellular space] <=> selenite [periplasm]